One subsystem of BiGGr 562_48251, a genome-scale metabolic model of Escherichia coli (genome 562.48251): 8 reactions and 10 genes.
The model file names no subsystems; reactions are grouped by the subsystem or pathway that their identifiers have in BiGG, VMH, KEGG or MetaCyc, so a group may be only a fragment of its pathway.

1. Isocitrate lyase, EC 4.1.3.1
   isocitrate(3-) → glyoxylate + succinate(2-)  (cytosol)
   Genes: HDIPCFJB_04526

2. malate synthase, EC 2.3.3.9
   acetyl-CoA(4-) + glyoxylate + H2O → coenzyme A(4-) + hydron + (S)-malate(2-)  (cytosol)
   Genes: HDIPCFJB_04527

3. malic enzyme (NAD), EC 1.1.1.38, 1.1.1.39
   (S)-malate(2-) + NAD(1-) → CO2 + NADH(2-) + pyruvate  (cytosol)
   Genes: HDIPCFJB_02415

4. malic enzyme (NADP), EC 1.1.1.40
   (S)-malate(2-) + NADP(3-) → CO2 + NADPH(4-) + pyruvate  (cytosol)
   Genes: HDIPCFJB_01389

5. inorganic triphosphatase, EC 3.6.1.25
   H2O + triphosphate(4-) → hydron + phosphate + diphosphate(3-)  (cytosol)
   Genes: HDIPCFJB_01349 or HDIPCFJB_01102 or HDIPCFJB_00689

6. inorganic diphosphatase
   H2O + diphosphate(3-) → hydron + 2 phosphate  (cytosol)
   Genes: HDIPCFJB_01102 or HDIPCFJB_01349 or HDIPCFJB_04308

7. phosphoenolpyruvate carboxykinase, EC 4.1.1.49
   ATP(4-) + oxaloacetate(2-) → ADP(3-) + CO2 + phosphonatoenolpyruvate  (cytosol)
   Genes: HDIPCFJB_00365

8. phosphoenolpyruvate carboxylase, EC 4.1.1.31
   CO2 + H2O + phosphonatoenolpyruvate → hydron + oxaloacetate(2-) + phosphate  (cytosol)
   Genes: HDIPCFJB_04584

Subsystem: Anaplerotic Reactions